One subsystem of AGORA2 Myroides odoratimimus CIP 101113, a genome-scale metabolic model of Myroides odoratimimus CIP 101113, version 2.01: 3 reactions and 3 genes.
Reactions are grouped by the subsystem they have in other AGORA2 strains.

reaction | equation | compartment | EC | gene rule | PMID
glu-L[c]:ferredoxin oxidoreductase (transaminating) | Oxidized ferredoxin + 2 L-glutamate ⇌ 2-Oxoglutarate + Reduced ferredoxin + L-glutamine | cytoplasm | 1.4.7.1 | HMPREF9715_RS05245 | -
Glyoxylate Oxidase | glyoxylate + Water + Nicotinamide adenine dinucleotide → 2 proton + Nicotinamide adenine dinucleotide - reduced + oxalate(2-) | cytoplasm | - | HMPREF9715_RS08110 | -
Phosphoglycolate Phosphatase | 2-phosphonatoglycolate(3-) + Water → glycolate + hydrogenphosphate | cytoplasm | 3.1.3.18 | HMPREF9715_RS05860 | -

Subsystem: Glyoxylate and dicarboxylate metabolism